# Cardiolipin Biosynthesis CL(20:3(11Z,14Z,17Z)/18:2(9Z,12Z)/18:2(9Z,12Z)/20:4(5Z,8Z,11Z,14Z)) (SMP0703842)

Organism: Rattus norvegicus
Category: Metabolite Pathway / Metabolic

## Description
Cardiolipin (CL) is an important component of the inner mitochondrial membrane where it constitutes about 20% of the total lipid composition. It is essential for the optimal function of numerous enzymes that are involved in mitochondrial energy metabolism (Wikipedia). Cardiolipin biosynthesis occurs mainly in the mitochondria, but there also exists an alternative synthesis route for CDP-diacylglycerol that takes place in the endoplasmic reticulum. This second route may supplement this pathway. All membrane-localized enzymes are coloured dark green in the image. First, dihydroxyacetone phosphate (or glycerone phosphate) from glycolysis is used by the cytosolic enzyme glycerol-3-phosphate dehydrogenase [NAD(+)] to synthesize sn-glycerol 3-phosphate. Second, the mitochondrial outer membrane enzyme glycerol-3-phosphate acyltransferase esterifies an acyl-group to the sn-1 position of sn-glycerol 3-phosphate to form 1-acyl-sn-glycerol 3-phosphate (lysophosphatidic acid or LPA). Third, the enzyme 1-acyl-sn-glycerol-3-phosphate acyltransferase converts LPA into phosphatidic acid (PA or 1,2-diacyl-sn-glycerol 3-phosphate) by esterifying an acyl-group to the sn-2 position of the glycerol backbone. PA is then transferred to the inner mitochondrial membrane to continue cardiolipin synthesis. Fourth, magnesium-dependent phosphatidate cytidylyltransferase catalyzes the conversion of PA into CDP-diacylglycerol. Fifth, CDP-diacylglycerol--glycerol-3-phosphate 3-phosphatidyltransferase synthesizes phosphatidylglycerophosphate (PGP). Sixth, phosphatidylglycerophosphatase and protein-tyrosine phosphatase dephosphorylates PGP to form phosphatidylglycerol (PG). Last, cardiolipin synthase catalyzes the synthesis of cardiolipin by transferring a phosphatidyl group from a second CDP-diacylglycerol to PG. It requires a divalent metal cation cofactor.

## References
PMID 15057822, PMID 22673903, PMID 15489334, PMID 15632090